tRNA synthesis in Saccharomyces cerevisiae S288C
Subsystem of iFF708 (Sophlechim/Modelagem-in-silico-de-plataformas-microbianas-em-escala-gen-mica), a genome-scale metabolic model of Saccharomyces cerevisiae S288C. It holds 11 reactions and 11 genes.

- L-aspartate_C4H7NO4 + ATP_C10H16N5O13P3 + transfer RNA -> diphosphate_H4O7P2 + L-asparaginyl-tRNA(Asn) + AMP_C10H14N5O7P in the cytosol. Asparaginyl-tRNA synthetase, cytoplasmic (EC 6.1.1.22), encoded by DED81 [YHR019C].
- L-methionyl-tRNA(Met) + 10-formyltetrahydrofolate_C20H23N7O7 -> N-formylmethionyl-tRNA(fMet) + tetrahydrofolate_C19H23N7O6 in the mitochondrion. Methionyl-tRNA formyltransferase, mitochondrial (EC 2.1.2.9), encoded by FMT1 [YBL013W].
- L-lysine_C6H14N2O2 + tRNA(Lys) + ATP_C10H16N5O13P3 -> diphosphate_H4O7P2 + AMP_C10H14N5O7P + L-lysyl-tRNA(Lys) in the cytosol. Lysyl-tRNA synthetase, cytoplasmic (EC 6.1.1.6), encoded by KRS1 [YDR037W].
- L-glutamate_C5H9NO4 + ATP_C10H16N5O13P3 -> diphosphate_H4O7P2 + L-glutamyl-tRNA(Glu) + AMP_C10H14N5O7P in the cytosol. Glutamyl-tRNA synthetase, cytoplasmic (EC 6.1.1.17), encoded by GUS1 [YGL245W].
- L-aspartate_C4H7NO4 + ATP_C10H16N5O13P3 + transfer RNA -> L-asparaginyl-tRNA(Asn) + AMP_C10H14N5O7P + diphosphate_H4O7P2 in the mitochondrion. Asparaginyl-tRNA synthetase, mitochondrial (EC 6.1.1.22), encoded by SLM5 [YCR024C].
- L-lysine_C6H14N2O2 + ATP_C10H16N5O13P3 + tRNA(Lys) -> AMP_C10H14N5O7P + diphosphate_H4O7P2 + L-lysyl-tRNA(Lys) in the mitochondrion. Lysyl-tRNA synthetase, mitochondrial (EC 6.1.1.6), encoded by MSK1 [YNL073W].
- glutamate_C5H9NO4 + ATP_C10H16N5O13P3 -> AMP_C10H14N5O7P + diphosphate_H4O7P2 + L-glutamyl-tRNA(Glu) in the mitochondrion. Glutamyl-tRNA synthetase, mitochondrial (EC 6.1.1.17), encoded by MSE1 [YOL033W].
- tRNA(His) + ATP_C10H16N5O13P3 + L-histidine_C6H9N3O2 -> diphosphate_H4O7P2 + L-histidyl-tRNA(His) + AMP_C10H14N5O7P in the cytosol. Histidyl-tRNA synthetase, mitochondrial (EC 6.1.1.21), encoded by HTS1 [YPR033C].
- tRNA(Arg) + ATP_C10H16N5O13P3 + L-arginine_C6H14N4O2 -> diphosphate_H4O7P2 + AMP_C10H14N5O7P + L-arginyl-tRNA(Arg) in the cytosol. Arginyl-tRNA synthetase, mitochondrial (EC 6.1.1.19), encoded by MSR1 [YHR091C].
- tRNA(Arg) + ATP_C10H16N5O13P3 + L-arginine_C6H14N4O2 -> diphosphate_H4O7P2 + AMP_C10H14N5O7P + L-arginyl-tRNA(Arg) in the cytosol. Arginyl-tRNA synthetase, cytoplasmic (EC 6.1.1.19), encoded by YDR341C.
- L-tryptophan_C11H12N2O2 + ATP_C10H16N5O13P3 + transfer RNA -> L-tryptophanyl-tRNA(Trp) + AMP_C10H14N5O7P + diphosphate_H4O7P2 in the mitochondrion. Tryptophanyl-tRNA synthetase, mitochondrial (EC 6.1.1.2), encoded by MSW1 [YDR268W].